One subsystem of model_Tgondii_diamond (BioSystemsUM/merlinv4_paper), a genome-scale metabolic model of Toxoplasma gondii ME49: 12 reactions and 9 genes.

reaction | equation | compartment | EC | gene rule | PMID
(+)-7-Isojasmonic acid CoA + Acetyl-CoA <=> CoA + 3-Oxo-OPC4-CoA | (+)-7-Isojasmonic acid CoA + Acetyl-CoA <-> 3-Oxo-OPC4-CoA + CoA | inside | 2.3.1.16 | TGME49_273740 | -
(9Z,15Z)-(13S)-12,13-Epoxyoctadeca-9,11,15-trienoic acid + H2O <=> 9-Hydroxy-12-oxo-10(E),15(Z)-octadecadienoic acid | H2O + (9Z,15Z)-(13S)-12,13-Epoxyoctadeca-9,11,15-trienoic acid <-> 9-Hydroxy-12-oxo-10(E),15(Z)-octadecadienoic acid | inside | - | - | -
3-Hydroxy-OPC4-CoA <=> trans-2-Enoyl-OPC4-CoA + H2O | 3-Hydroxy-OPC4-CoA <-> H2O + trans-2-Enoyl-OPC4-CoA | inside | 4.2.1.74, 4.2.1.17 | TGME49_242390 or TGME49_317705 | -
OPC4-CoA + FAD <=> trans-2-Enoyl-OPC4-CoA + FADH2 | FAD + OPC4-CoA <-> FADH2 + trans-2-Enoyl-OPC4-CoA | inside | 1.3.3.6 | TGME49_247500 or TGME49_315480 | -
3-Hydroxy-OPC8-CoA <=> trans-2-Enoyl-OPC8-CoA + H2O | 3-Hydroxy-OPC8-CoA <-> H2O + trans-2-Enoyl-OPC8-CoA | inside | 4.2.1.74, 4.2.1.17 | TGME49_242390 or TGME49_317705 | -
OPC8-CoA + FAD <=> trans-2-Enoyl-OPC8-CoA + FADH2 | OPC8-CoA + FAD <-> trans-2-Enoyl-OPC8-CoA + FADH2 | inside | 1.3.3.6 | TGME49_315480 or TGME49_247500 | -
OPC4-CoA + Acetyl-CoA <=> CoA + 3-Oxo-OPC6-CoA | OPC4-CoA + Acetyl-CoA <-> CoA + 3-Oxo-OPC6-CoA | inside | 2.3.1.16 | TGME49_273740 | -
3-Hexenal + NADH + H+ <=> 3-Hexenol + NAD+ | H+ + NADH + 3-Hexenal <-> NAD+ + 3-Hexenol | inside | 1.1.1.1 | TGME49_311780 | -
3-Hydroxy-OPC6-CoA <=> trans-2-Enoyl-OPC6-CoA + H2O | 3-Hydroxy-OPC6-CoA <-> H2O + trans-2-Enoyl-OPC6-CoA | inside | 4.2.1.74, 4.2.1.17 | TGME49_242390 or TGME49_317705 | -
OPC6-CoA + FAD <=> trans-2-Enoyl-OPC6-CoA + FADH2 | OPC6-CoA + FAD <-> trans-2-Enoyl-OPC6-CoA + FADH2 | inside | 1.3.3.6 | TGME49_247500 or TGME49_315480 | -
OPC6-CoA + Acetyl-CoA <=> CoA + 3-Oxo-OPC8-CoA | OPC6-CoA + Acetyl-CoA <-> 3-Oxo-OPC8-CoA + CoA | inside | 2.3.1.16 | TGME49_273740 | -
Phosphatidylcholine + H2O <=> 1-Acyl-sn-glycero-3-phosphocholine + (9Z,12Z,15Z)-Octadecatrienoic acid | H2O + Phosphatidylcholine <-> (9Z,12Z,15Z)-Octadecatrienoic acid + 1-Acyl-sn-glycero-3-phosphocholine | inside | 3.1.1.4 | TGME49_261230 or TGME49_309210 or TGME49_216680 | -

Genes: TGME49_273740, TGME49_242390, TGME49_317705, TGME49_247500, TGME49_315480, TGME49_311780, TGME49_261230, TGME49_309210, TGME49_216680

Subsystem: alpha-Linolenic acid metabolism